# De Novo Triacylglycerol Biosynthesis TG(20:3(5Z,8Z,11Z)/18:0/18:3(9Z,12Z,15Z)) (SMP0023048, PW023923)

Organism: Homo sapiens
Category: Metabolic

## Summary
A triglyceride (TG, triacylglycerol, TAG, or triacylglyceride) is an ester derived from glycerol and three fatty acids. Triglycerides are the main constituents of body fat in humans and other animals, as well as vegetable fat. They are also present in the blood to enable the bidirectional transference of adipose fat and blood glucose from the liver, and are a major component of human skin oils. (Wikipedia) De novo biosynthesis of triglycerides is also known as the phosphatidic acid pathway, and it is mainly associated with the liver and adipose tissue. All membrane-localized enzymes are coloured dark green in the image. First, dihydroxyacetone phosphate (or glycerone phosphate) from glycolysis is used by the cytosolic enzyme glycerol-3-phosphate dehydrogenase [NAD(+)] to synthesize sn-glycerol 3-phosphate. Second, the mitochondrial outer membrane enzyme glycerol-3-phosphate acyltransferase esterifies an acyl-group to the sn-1 position of sn-glycerol 3-phosphate to form 1-acyl-sn-glycerol 3-phosphate (lysophosphatidic acid or LPA). The next three steps are localized to the endoplasmic reticulum membrane. The enzyme 1-acyl-sn-glycerol-3-phosphate acyltransferase converts LPA into phosphatidic acid (1,2-diacyl-sn-glycerol 3-phosphate) by esterifying an acyl-group to the sn-2 position of the glycerol backbone. Next, magnesium-dependent phosphatidate phosphatase catalyzes the conversion of phosphatidic acid into diacylglycerol. Last, the enzyme diacylglycerol O-acyltransferase synthesizes triacylglycerol from diacylglycerol and a fatty acyl-CoA.

## Reactions
1. NADH + Dihydroxyacetone phosphate + Hydrogen Ion => NAD + Glycerol 3-phosphate; catalysed by Glycerol-3-phosphate dehydrogenase [NAD(+)], cytoplasmic (GPD1)
2. Meadoyl-CoA + Glycerol 3-phosphate => Coenzyme A + LPA(20:3(5Z,8Z,11Z)/0:0); catalysed by Glycerol-3-phosphate acyltransferase 1, mitochondrial (GPAM)
3. Stearoyl-CoA + LPA(20:3(5Z,8Z,11Z)/0:0) => Coenzyme A + PA(20:3(5Z,8Z,11Z)/18:0); catalysed by 1-acyl-sn-glycerol-3-phosphate acyltransferase alpha (AGPAT1)
4. Water + PA(20:3(5Z,8Z,11Z)/18:0) => DG(20:3(5Z,8Z,11Z)/18:0/0:0) + Phosphate; catalysed by Phosphatidate phosphatase LPIN1 (LPIN1)
5. DG(20:3(5Z,8Z,11Z)/18:0/0:0) + alpha-Linolenoyl-CoA => Coenzyme A + TG(20:3(5Z,8Z,11Z)/18:0/18:3(9Z,12Z,15Z)); catalysed by Diacylglycerol O-acyltransferase 1 (DGAT1)

## Linked pathways
Glycolysis via Dihydroxyacetone phosphate

## Proteins
Glycerol-3-phosphate acyltransferase 1, mitochondrial (GPAM, Q9HCL2); Glycerol-3-phosphate dehydrogenase [NAD(+)], cytoplasmic (GPD1, P21695); 1-acyl-sn-glycerol-3-phosphate acyltransferase alpha (AGPAT1, Q99943); Diacylglycerol O-acyltransferase 1 (DGAT1, O75907); Phosphatidate phosphatase LPIN1 (LPIN1, Q14693)

## Metabolites
Coenzyme A; DG(20:3(5Z,8Z,11Z)/18:0/0:0); Dihydroxyacetone phosphate; Glycerol 3-phosphate; Hydrogen Ion; LPA(20:3(5Z,8Z,11Z)/0:0); Meadoyl-CoA; NAD; NADH; PA(20:3(5Z,8Z,11Z)/18:0); Phosphate; Stearoyl-CoA; TG(20:3(5Z,8Z,11Z)/18:0/18:3(9Z,12Z,15Z)); Water; alpha-Linolenoyl-CoA

## References
PMID 18238778, PMID 21873652, PMID 16214399, PMID 8944226, PMID 24549054, PMID 7772607, PMID 14702039, PMID 17974005